palmitoyl ethanolamide biosynthesis in an organism or community that the file does not name
Subsystem of filtered-Reactions.tbl (DriesClose/Validation-PaRMMoSaHN), a genome-scale metabolic model of an organism or community that the file does not name. It holds 4 reactions and 1 gene.

1. CDP-choline:1,2-diacyl-sn-glycerol cholinephosphotransferase, EC 2.7.8.2, 2.7.8.16
   CDPcholine + 1,2-Diacyl-sn-glycerol => H+ + CMP + Lecithin  (cytosol)
   Genes: EABAIN_09780

2. CDP-choline:1-alkyl-2-acetylglycerol cholinephosphotransferase, EC 2.7.8.2, 2.7.8.16
   CDPcholine + 1-Alkyl-2-acetyl-sn-glycerol <=> H+ + CMP + 2-Acetyl-1-alkyl-sn-glycero-3-phosphocholine  (cytosol)
   Genes: EABAIN_09780

3. CMP-N-trimethyl-2-aminoethylphosphonate:1,2-diacylglycerol cholinephosphotransferase, EC 2.7.8.2, 2.7.8.16
   1,2-Diacyl-sn-glycerol + CMP-2-trimethylaminoethylphosphonate <=> H+ + CMP + Diacylglyceryl-2-trimethylaminoethylphosphonate  (cytosol)
   Genes: EABAIN_09780

4. rxn07266, EC 2.7.8.2, 2.7.8.16
   CDPcholine + 1-Alkyl-2-acylglycerol <=> H+ + CMP + 1-Radyl-2-acyl-sn-glycero-3-phosphocholine  (cytosol)
   Genes: EABAIN_09780